One subsystem of reconC (gabrielatof/MCF7-Fn-MetabolicModel), a genome-scale metabolic model of Homo sapiens: 4 reactions.

1. Dolichyl-beta-D-glucosyl-phosphate dolichylphosphohydrolase (uterus), EC 3.1.4.48
   water + dolichyl beta-D-glucosyl phosphate → 2 proton + dolichyl phosphate(2-) + D-glucopyranose  (endoplasmic reticulum)
   Evidence: PMID 12137737

2. dolichol phosphate flippase (uterus)
   dolichyl phosphate(2-) [endoplasmic reticulum] → dolichyl phosphate(2-) [cytoplasm]
   Evidence: PMID 12137737

3. UDPglucose:dolichyl-phosphate beta-D-glucosyltransferase (uterus), EC 2.4.1.117
   dolichyl phosphate(2-) + UDP-D-glucose(2-) + proton → UDP(3-) + dolichyl beta-D-glucosyl phosphate  (cytoplasm)
   Evidence: PMID 10359825, 8280060

4. Dolichyl beta-D-glucosyl phosphate flippase (liver)
   dolichyl beta-D-glucosyl phosphate [cytoplasm] → dolichyl beta-D-glucosyl phosphate [endoplasmic reticulum]
   Evidence: PMID 12137737

Subsystem: N-glycan synthesis